Phycisphaera-mikurensis (paromita98/RECONSTRUCTION-OF-GENOME-SCALE-METABOLIC-MODEL): L-arabinose degradation I
Organism: Phycisphaera mikurensis
7 reactions and 2 genes.

1. ATP:D-ribulose 5-phosphotransferase, EC 2.7.1.16
   ATP + D-Ribulose → H+ + ADP + D-Ribulose5-phosphate  (cytosol)
   Genes: NC_017080_1_3571248_3569668

2. L-Arabinose aldose-ketose-isomerase, EC 5.3.1.4
   L-Arabinose ⇌ L-Ribulose  (cytosol)
   Genes: NC_017080_1_3536331_3534898

3. ATP:L-ribulose 5-phosphotransferase, EC 2.7.1.16
   ATP + L-Ribulose → H+ + ADP + L-ribulose-5-phosphate  (cytosol)
   Genes: NC_017080_1_3571248_3569668

4. L-ribulose-5-phosphate 4-epimerase, EC 5.1.3.4
   L-ribulose-5-phosphate ⇌ D-Xylulose5-phosphate  (cytosol)

5. L-Arabinose aldose-ketose-isomerase, EC 5.3.1.4
   beta-L-Arabinose ⇌ L-Ribulose  (cytosol)
   Genes: NC_017080_1_3536331_3534898

6. L-Arabinose aldose-ketose-isomerase, EC 5.3.1.4
   alpha-L-Arabinose ⇌ L-Ribulose  (cytosol)
   Genes: NC_017080_1_3536331_3534898

7. ATP:D-ribulose 5-phosphotransferase, EC 2.7.1.16
   ATP + alpha-D-Ribulose → H+ + ADP + D-Ribulose5-phosphate  (cytosol)
   Genes: NC_017080_1_3571248_3569668

Genes: NC_017080_1_3571248_3569668, NC_017080_1_3536331_3534898